Tyrosine, Tryptophan, and Phenylalanine Metabolism in an organism or community that the file does not name
Subsystem of SRR9274601.asm1 (Gibbons-Lab/2021_microbiome_course_data), a genome-scale metabolic model of an organism or community that the file does not name. It holds 21 reactions and 28 genes.
The model file names no subsystems; reactions are grouped by the subsystem or pathway that their identifiers have in BiGG, VMH, KEGG or MetaCyc, so a group may be only a fragment of its pathway.

- D-Erythrose 4-phosphate + H2O + Phosphoenolpyruvate -> 2-Dehydro-3-deoxy-D-arabino-heptonate 7-phosphate + Phosphate in the cytosol. 3-deoxy-D-arabino-heptulosonate 7-phosphate synthetase (EC 2.5.1.54), encoded by k141_284_91. Rhea 14717, 14718; KEGG R01826; MetaNetX MNXR97218.
- 2-Dehydro-3-deoxy-D-arabino-heptonate 7-phosphate -> 3-Dehydroquinate + Phosphate in the cytosol. 3-dehydroquinate synthase (EC 4.2.3.4), encoded by k141_173_53 or k141_284_19. Rhea 21968, 21969; KEGG R03083; MetaNetX MNXR97447.
- 3-Dehydroquinate -> 3-Dehydroshikimate + H2O in the cytosol. 3-dehydroquinate dehydratase, irreversible (EC 4.2.1.10), encoded by k141_149_71 or k141_173_53 or k141_252_21. Rhea 21096, 21097; KEGG R03084; MetaNetX MNXR97449.
- 3-Dehydroshikimate + H+ + Nicotinamide adenine dinucleotide phosphate - reduced <-> Nicotinamide adenine dinucleotide phosphate + Shikimate in the cytosol. Shikimate dehydrogenase (EC 1.1.1.25, 1.1.1.282), encoded by k141_173_53 or k141_63_7. Rhea 17737, 17738; KEGG R02413; MetaNetX MNXR104378.
- ATP + Shikimate -> ADP + H+ + Shikimate 5-phosphate in the cytosol. Shikimate kinase (EC 2.7.1.71), encoded by k141_173_53 or k141_277_67 or k141_284_19. Rhea 13121, 13122; KEGG R02412; MetaNetX MNXR104379.
- Phosphoenolpyruvate + Shikimate 5-phosphate <-> 5-O-(1-Carboxyvinyl)-3-phosphoshikimate + Phosphate in the cytosol. 3-phosphoshikimate 1-carboxyvinyltransferase (EC 2.5.1.19), encoded by k141_173_53. Rhea 21256, 21257; KEGG R03460; MetaNetX MNXR103226.
- 5-O-(1-Carboxyvinyl)-3-phosphoshikimate -> Chorismate + Phosphate in the cytosol. Chorismate synthase (EC 4.2.3.5), encoded by k141_253_40. Rhea 21020, 21021; KEGG R01714; MetaNetX MNXR96709.
- Chorismate + L-Glutamine -> Anthranilate + L-Glutamate + H+ + Pyruvate in the cytosol. Anthranilate synthase (EC 4.1.3.27), encoded by k141_204_37 or k141_204_38 or (k141_204_37 and k141_204_38) or (k141_204_37 and k141_204_39). Rhea 21732, 21733; KEGG R00986; MetaNetX MNXR95843.
- Anthranilate + 5-Phospho-alpha-D-ribose 1-diphosphate -> Diphosphate + N-(5-Phospho-D-ribosyl)anthranilate in the cytosol. Anthranilate phosphoribosyltransferase (EC 2.4.2.18), encoded by k141_204_37 or k141_204_38 or k141_204_39. Rhea 11768, 11769; KEGG R01073; MetaNetX MNXR95842.
- N-(5-Phospho-D-ribosyl)anthranilate -> 1-(2-Carboxyphenylamino)-1-deoxy-D-ribulose 5-phosphate in the cytosol. Phosphoribosylanthranilate isomerase (irreversible) (EC 5.3.1.24), encoded by k141_154_18 or k141_204_40 or k141_204_41. Rhea 21540, 21541; KEGG R03509; MetaNetX MNXR103156.
- 1-(2-Carboxyphenylamino)-1-deoxy-D-ribulose 5-phosphate + H+ -> C'-(3-Indolyl)-glycerol 3-phosphate + CO2 + H2O in the cytosol. Indole-3-glycerol-phosphate synthase (EC 4.1.1.48), encoded by k141_204_38 or k141_204_40. Rhea 23476, 23477; KEGG R03508; MetaNetX MNXR100814.
- C'-(3-Indolyl)-glycerol 3-phosphate + L-Serine -> Glyceraldehyde 3-phosphate + H2O + L-Tryptophan in the cytosol. Tryptophan synthase (indoleglycerol phosphate) (EC 4.2.1.20), encoded by k141_204_36 or k141_204_42 or (k141_204_36 and k141_204_42) or (k141_204_42 and k141_226_8) or (k141_204_36 and k141_204_42 and k141_226_8). Rhea 10532, 10533; KEGG R02722; MetaNetX MNXR104343.
- H2O + L-Tryptophan <-> Indole + Ammonium + Pyruvate in the cytosol. Tryptophanase (L-tryptophan) (EC 4.1.99.1), encoded by k141_154_158. Rhea 19553, 19554; KEGG R00673; MetaNetX MNXR104941.
- Indole + L-Serine -> H2O + L-Tryptophan in the cytosol. Tryptophan synthase (indole) (EC 4.2.1.122, 4.2.1.20), encoded by k141_204_36 or k141_226_8 or (k141_204_36 and k141_204_42). Rhea 26434, 26435; KEGG R00674; MetaNetX MNXR104946.
- C'-(3-Indolyl)-glycerol 3-phosphate -> Glyceraldehyde 3-phosphate + Indole in the cytosol. Tryptophan synthase (indoleglycerol phosphate) (EC 4.1.2.8, 4.2.1.20), encoded by k141_204_36 or k141_204_42 or (k141_204_36 and k141_204_42). Rhea 14081, 14082; KEGG R02340; MetaNetX MNXR99889.
- 2-Oxoglutarate + L-Phenylalanine <-> L-Glutamate + Phenylpyruvate in the cytosol. Phenylalanine transaminase (EC 2.6.1.1, 2.6.1.5, 2.6.1.57, 2.6.1.9), encoded by k141_154_138 or k141_169_15 or k141_175_51 or k141_277_38 or k141_284_90 or k141_43_79 or k141_7_39 or (k141_204_23 and k141_277_38). Rhea 25152, 25153; KEGG R00694; MetaNetX MNXR126234.
- 2-Oxoglutarate + L-Tyrosine <-> 3-(4-Hydroxyphenyl)pyruvate + L-Glutamate in the cytosol. Tyrosine transaminase (EC 2.6.1.1, 2.6.1.5, 2.6.1.57, 2.6.1.9), encoded by k141_154_138 or k141_169_15 or k141_277_38 or k141_284_90 or k141_43_79 or k141_7_39 or (k141_204_23 and k141_277_38). Rhea 15093, 15094; KEGG R00734; MetaNetX MNXR105000.
- 3-(4-Hydroxyphenyl)pyruvate + L-Glutamate -> 2-Oxoglutarate + L-Tyrosine in the cytosol. Tyrosine transaminase  irreversible (EC 2.6.1.1, 2.6.1.5, 2.6.1.57, 2.6.1.9), encoded by k141_169_15 or k141_175_51 or k141_43_79. Rhea 15093, 15094; KEGG R00734; MetaNetX MNXR105000.
- Chorismate -> Prephenate in the cytosol. Chorismate mutase (EC 5.4.99.5), encoded by k141_284_89 or k141_284_91 or k141_284_92. Rhea 13897, 13898; KEGG R01715; MetaNetX MNXR96708.
- Nicotinamide adenine dinucleotide + Prephenate -> 3-(4-Hydroxyphenyl)pyruvate + CO2 + Nicotinamide adenine dinucleotide - reduced in the cytosol. Prephenate dehydrogenase (EC 1.3.1.12), encoded by k141_284_92. Rhea 13869, 13870; KEGG R01728; MetaNetX MNXR103121.
- H+ + Prephenate -> CO2 + H2O + Phenylpyruvate in the cytosol. Prephenate dehydratase (EC 4.2.1.51, 4.2.1.91), encoded by k141_284_89. Rhea 21648, 21649; KEGG R01373; MetaNetX MNXR126086.

Genes: k141_204_37, k141_204_38, k141_204_39, k141_284_89, k141_284_91, k141_284_92, k141_253_40, k141_173_53, k141_284_19, k141_149_71, k141_252_21, k141_204_40, k141_154_138, k141_169_15, k141_175_51, k141_277_38, k141_284_90, k141_43_79, k141_7_39, k141_204_23, k141_154_18, k141_204_41, k141_63_7, k141_277_67, k141_154_158, k141_204_36, k141_204_42, k141_226_8